BiGGr 562_45686: Purine metabolism
Organism: Escherichia coli (genome 562.45686)
3 reactions and 2 genes.
The model file names no subsystems; reactions are grouped by the subsystem or pathway that their identifiers have in BiGG, VMH, KEGG or MetaCyc, so a group may be only a fragment of its pathway.

reaction | equation | compartment | EC | gene rule | PMID
guanylate cyclase | GTP(4-) => 3',5'-cyclic GMP(1-) + diphosphate(3-) | cytosol | 4.6.1.1, 4.6.1.2 | - | -
guanosine-5'-triphosphate,3'-diphosphate diphosphatase | guanosine 3'-diphosphate 5'-triphosphate(7-) + H2O => hydron + phosphate + guanosine 3',5'-bis(diphosphate)(6-) | cytosol | 3.6.1.11, 3.6.1.40 | BEMMPKNA_04334 | -
guanine deaminase | guanine + H2O + hydron => ammonium + 7H-xanthine | cytosol | 3.5.4.3 | GAP | -

Genes: BEMMPKNA_04334, GAP